Glycine, serine, alanine, and threonine metabolism in Vibrio mimicus CAIM 602
Subsystem of AGORA2 Vibrio mimicus CAIM 602, a genome-scale metabolic model of Vibrio mimicus CAIM 602, version 2.01. It holds 23 reactions and 40 genes.

- O-Acetyl-L-serine + Pyrazole <=> Acetate + beta-Pyrazol-1-ylalanine + proton in the cytosol. O3-acetyl-L-serine:pyrazole 1-(2-amino-2-carboxyethyl)transferase, encoded by kdsA [WP_000400338.1].
- L-aspartate + ATP => 4-Phospho-L-aspartate + ADP in the cytosol. aspartate kinase, irreversible, encoded by 1259812.3.1868.peg or 1259812.3.3488.peg or 1259812.3.430.peg or 1259812.3.578.peg.
- L-Aspartate 4-semialdehyde + Nicotinamide adenine dinucleotide phosphate + hydrogenphosphate <=> 4-Phospho-L-aspartate + proton + Nicotinamide adenine dinucleotide phosphate - reduced in the cytosol. aspartate-semialdehyde dehydrogenase (EC 1.2.1.11), encoded by 1259812.3.1351_2.peg or 1259812.3.3660_2.peg. MetaNetX MNXR832.
- Choline sulfate + Water => Choline + proton + sulfate in the cytosol. Choline sulfate sulfohydrolase (EC 3.1.6.6), encoded by D908_RS04130. MetaNetX MNXR1156.
- Choline + Nicotinamide adenine dinucleotide => betaine aldehyde + proton + Nicotinamide adenine dinucleotide - reduced in the cytosol. choline dehydrogenase (EC 1.1.1.-, 1.1.1.1), encoded by DYA86_RS15850 [WP_005522077.1] or yiaY [WP_000199488.1] or D908_RS06235 or D908_RS05245. Rhea 33054; KEGG R08557; MetaNetX MNXR96697.
- L-homoserine + Nicotinamide adenine dinucleotide <=> L-Aspartate 4-semialdehyde + proton + Nicotinamide adenine dinucleotide - reduced in the cytosol. homoserine dehydrogenase (NADH) (EC 1.1.1.3), encoded by 1259812.3.1868_1.peg or 1259812.3.430_1.peg. MetaNetX MNXR3044.
- L-homoserine + Nicotinamide adenine dinucleotide phosphate <=> L-Aspartate 4-semialdehyde + proton + Nicotinamide adenine dinucleotide phosphate - reduced in the cytosol. homoserine dehydrogenase (NADPH) (EC 1.1.1.3), encoded by 1259812.3.1868.peg or 1259812.3.430.peg. MetaNetX MNXR3045.
- ATP + L-homoserine => ADP + proton + O-phosphonato-L-homoserine(2-) in the cytosol. homoserine kinase (EC 2.7.1.39), encoded by 1259812.3.429_6.peg. Rhea 13988; KEGG R01771; MetaNetX MNXR100737.
- Water + O-phosphonato-L-homoserine(2-) => hydrogenphosphate + L-threonine in the cytosol. Threonine Synthase (EC 4.2.3.1), encoded by 1259812.3.428.peg. KEGG R01466; MetaNetX MNXR104846.
- L-threonine => Acetaldehyde + Glycine in the cytosol. Threonine aldolase, encoded by 1259812.3.2834.peg.
- Glycine + proton + Lipoylprotein => S-Aminomethyldihydrolipoylprotein + Carbon dioxide in the cytosol. glycine-cleavage complex (EC 1.4.4.2), encoded by D908_RS04200. MetaNetX MNXR55549.
- S-Aminomethyldihydrolipoylprotein + 5,6,7,8-Tetrahydrofolate => Dihydrolipolprotein + 5,10-Methylenetetrahydrofolate + Ammonium in the cytosol. glycine cleavage complex (EC 2.1.2.10), encoded by (D908_RS04205 and D908_RS04225) or (purN [WP_005522356.1] or DYA86_RS02565 [WP_000054947.1] or D908_RS17335). MetaNetX MNXR82977.
- Dihydrolipolprotein + Nicotinamide adenine dinucleotide => proton + Lipoylprotein + Nicotinamide adenine dinucleotide - reduced in the cytosol. glycine-cleavage complex (EC 1.8.1.4), encoded by D908_RS10190 or (D908_RS04205 and D908_RS04200) or unknown genes and D908_RS04205). MetaNetX MNXR2572.
- Acetyl-CoA + Glycine <=> L-2-amino-3-oxobutanoic acid + Coenzyme A in the cytosol. glycine C-acetyltransferase (EC 2.3.1.29), encoded by 1259812.3.1456_4.peg. MetaNetX MNXR69171.
- Nicotinamide adenine dinucleotide + L-threonine => L-2-amino-3-oxobutanoic acid + proton + Nicotinamide adenine dinucleotide - reduced in the cytosol. L-threonine dehydrogenase (EC 1.1.1.103), encoded by 1259812.3.1455.peg or 1259812.3.2409.peg. MetaNetX MNXR69968.
- L-threonine => 2-Oxobutanoate + Ammonium in the cytosol. L-Threonine Deaminase (EC 4.3.1.19), encoded by 1259812.3.1743_3.peg. KEGG R00996; MetaNetX MNXR104714.
- Water + proton + O-Carbamoyl-L-serine <=> Carbon dioxide + 2 Ammonium + Pyruvate in the cytosol. O-carbamoyl-L-serine ammonia-lyase (decarboxylating; pyruvate-forming), encoded by DYA86_RS02970 [WP_000626424.1] or DYA86_RS20965 [WP_005525823.1].
- Pyruvate + L-serine <=> L-alanine + 3-hydroxypyruvate in the cytosol. serine-pyruvate aminotransferase (EC 2.6.1.51), encoded by D908_RS16105 and D908_RS16105. KEGG R00585; MetaNetX MNXR104504.
- proton + 3-hydroxypyruvate + Nicotinamide adenine dinucleotide - reduced <=> D-glycerate + Nicotinamide adenine dinucleotide in the cytosol. glycerate dehydrogenase (EC 1.1.1.29), encoded by D908_RS14075. MetaNetX MNXR2769.
- 3-Phospho-D-glycerate + Nicotinamide adenine dinucleotide <=> 3-phosphonatooxypyruvate(3-) + proton + Nicotinamide adenine dinucleotide - reduced in the cytosol. 3-Phospho-D-glycerateNAD+ 2-oxidoreductase (EC 1.1.1.95), encoded by 1259812.3.2260.peg or 1259812.3.2261.peg or 1259812.3.2725.peg or 1259812.3.2986.peg. MetaNetX MNXR4184.
- 3-phosphonatooxypyruvate(3-) + L-glutamate => 2-Oxoglutarate + O-Phospho-L-serine in the cytosol. Phosphoserine Transaminase (EC 2.6.1.52), encoded by 1259812.3.1973_2.peg. Rhea 14332; KEGG R04173; MetaNetX MNXR103225.
- Water + O-Phospho-L-serine => hydrogenphosphate + L-serine in the cytosol. Phosphoserine Phosphatase (L-Serine) (EC 3.1.3.3), encoded by 1259812.3.410_4.peg. Rhea 21211; KEGG R00582; MetaNetX MNXR103260.
- L-serine + 5,6,7,8-Tetrahydrofolate => Glycine + Water + 5,10-Methylenetetrahydrofolate in the cytosol. glycine hydroxymethyltransferase, encoded by 1259812.3.3241.peg or 1259812.3.3798.peg.